One subsystem of HOP92 (SysBioChalmers/EnzymeConstrained_humanModels), a genome-scale metabolic model of Homo sapiens: 29 reactions and 11 genes.

reaction | equation | compartment | EC | gene rule | PMID
HMR_7225 | H2O + heparan sulfate proteoglycan => [protein]-L-serine + heparan sulfate, free chain | lysosome | 3.2.1.166 | HPSE | -
HMR_7226 | H2O + heparan sulfate, free chain => H+ + heparan sulfate, degradation product 1 + sulfate | lysosome | 3.1.6.14 | GNS | -
HMR_7227 | H2O + heparan sulfate, degradation product 1 => H+ + heparan sulfate, degradation product 2 + sulfate | lysosome | 3.10.1.1 | SGSH | -
HMR_7228 | acetyl-CoA [cytosol] + heparan sulfate, degradation product 2 [lysosome] => CoA [cytosol] + heparan sulfate, degradation product 3 [lysosome] | several | 2.3.1.78 | HGSNAT | -
HMR_7229 | H2O + heparan sulfate, degradation product 3 => heparan sulfate, degradation product 4 + N-acetylglucosamine | lysosome | 3.2.1.50 | NAGLU | -
HMR_7230 | H2O + heparan sulfate, degradation product 4 => heparan sulfate, degradation product 5 + L-iduronic acid | lysosome | 3.2.1.76 | IDUA | -
HMR_7231 | H2O + heparan sulfate, degradation product 5 => H+ + heparan sulfate, degradation product 6 + sulfate | lysosome | 3.1.6.14 | GNS | -
HMR_7232 | H2O + heparan sulfate, degradation product 6 => H+ + heparan sulfate, degradation product 7 + sulfate | lysosome | 3.10.1.1 | SGSH | -
HMR_7233 | acetyl-CoA [cytosol] + heparan sulfate, degradation product 7 [lysosome] => CoA [cytosol] + heparan sulfate, degradation product 8 [lysosome] | several | 2.3.1.78 | HGSNAT | -
HMR_7234 | H2O + heparan sulfate, degradation product 8 => heparan sulfate, degradation product 9 + N-acetylglucosamine | lysosome | 3.2.1.50 | NAGLU | -
HMR_7235 | H2O + heparan sulfate, degradation product 9 => glucuronate + heparan sulfate, degradation product 10 | lysosome | 3.2.1.31 | GUSB | -
HMR_7236 | H2O + heparan sulfate, degradation product 10 => H+ + heparan sulfate, degradation product 11 + sulfate | lysosome | - | - | -
HMR_7237 | H2O + heparan sulfate, degradation product 11 => H+ + heparan sulfate, degradation product 12 + sulfate | lysosome | 3.1.6.14 | GNS | -
HMR_7238 | H2O + heparan sulfate, degradation product 12 => H+ + heparan sulfate, degradation product 13 + sulfate | lysosome | 3.10.1.1 | SGSH | -
HMR_7239 | acetyl-CoA [cytosol] + heparan sulfate, degradation product 13 [lysosome] => CoA [cytosol] + heparan sulfate, degradation product 14 [lysosome] | several | 2.3.1.78 | HGSNAT | -
HMR_7240 | H2O + heparan sulfate, degradation product 14 => heparan sulfate, degradation product 15 + N-acetylglucosamine | lysosome | 3.2.1.50 | NAGLU | -
HMR_7241 | H2O + heparan sulfate, degradation product 15 => H+ + heparan sulfate, degradation product 16 + sulfate | lysosome | 3.1.6.13 | IDS | -
HMR_7242 | H2O + heparan sulfate, degradation product 16 => heparan sulfate, degradation product 17 + L-iduronic acid | lysosome | 3.2.1.76 | IDUA | -
HMR_7243 | H2O + heparan sulfate, degradation product 17 => H+ + heparan sulfate, degradation product 18 + sulfate | lysosome | - | - | -
HMR_7244 | H2O + heparan sulfate, degradation product 18 => H+ + heparan sulfate, degradation product 19 + sulfate | lysosome | 3.10.1.1 | SGSH | -
HMR_7245 | acetyl-CoA [cytosol] + heparan sulfate, degradation product 19 [lysosome] => CoA [cytosol] + heparan sulfate, degradation product 20 [lysosome] | several | 2.3.1.78 | HGSNAT | -
HMR_7246 | H2O + heparan sulfate, degradation product 20 => heparan sulfate, degradation product 21 + N-acetylglucosamine | lysosome | 3.2.1.50 | NAGLU | -
HMR_7247 | H2O + heparan sulfate, degradation product 21 => H+ + heparan sulfate, degradation product 22 + sulfate | lysosome | 3.1.6.13 | IDS | -
HMR_7248 | H2O + heparan sulfate, degradation product 22 => heparan sulfate, degradation product 23 + L-iduronic acid | lysosome | 3.2.1.76 | IDUA | -
HMR_7249 | H2O + heparan sulfate, degradation product 23 => H+ + heparan sulfate, degradation product 24 + sulfate | lysosome | - | - | -
HMR_7250 | H2O + heparan sulfate, degradation product 24 => heparan sulfate, degradation product 25 + N-acetylglucosamine | lysosome | 3.2.1.50 | NAGLU | -
HMR_7571 | H2O + hyaluronate => glucuronate + hyaluronan degradation product 1 | lysosome | 3.2.1.31 | GUSB | -
HMR_7572 | H2O + hyaluronan degradation product 1 => hyaluronan biosynthesis, precursor 1 + N-acetylglucosamine | lysosome | 3.2.1.52 | HEXB or HEXD or HEXA | -
HMR_7573 | 2 H2O + hyaluronan biosynthesis, precursor 1 => glucuronate + N-acetylglucosamine | lysosome | - | GUSB | -

Genes: HPSE, GNS, SGSH, HGSNAT, NAGLU, IDUA, GUSB, IDS, HEXB, HEXD, HEXA

Subsystem: Heparan sulfate degradation